De Novo Triacylglycerol Biosynthesis TG(20:5(5Z,8Z,11Z,14Z,17Z)/20:5(5Z,8Z,11Z,14Z,17Z)/22:6(4Z,7Z,10Z,13Z,16Z,19Z)) (SMP0092212, PW093233)

Organism: Rattus norvegicus
Category: Metabolic

Description:
A triglyceride (TG, triacylglycerol, TAG, or triacylglyceride) is an ester derived from glycerol and three fatty acids. Triglycerides are the main constituents of body fat in humans and other animals, as well as vegetable fat. They are also present in the blood to enable the bidirectional transference of adipose fat and blood glucose from the liver, and are a major component of human skin oils (Wikipedia). De novo biosynthesis of triglycerides is also known as the phosphatidic acid pathway, and it is mainly associated with the liver and adipose tissue. All membrane-localized enzymes are coloured dark green in the image. First, dihydroxyacetone phosphate (or glycerone phosphate) from glycolysis is used by the cytosolic enzyme glycerol-3-phosphate dehydrogenase [NAD(+)] to synthesize sn-glycerol 3-phosphate. Second, the mitochondrial outer membrane enzyme glycerol-3-phosphate acyltransferase esterifies an acyl-group to the sn-1 position of sn-glycerol 3-phosphate to form 1-acyl-sn-glycerol 3-phosphate (lysophosphatidic acid or LPA). The next three steps are localized to the endoplasmic reticulum membrane. The enzyme 1-acyl-sn-glycerol-3-phosphate acyltransferase converts LPA into phosphatidic acid (1,2-diacyl-sn-glycerol 3-phosphate) by esterifying an acyl-group to the sn-2 position of the glycerol backbone. Next, magnesium-dependent phosphatidate phosphatase catalyzes the conversion of phosphatidic acid into diacylglycerol. Last, the enzyme diacylglycerol O-acyltransferase synthesizes triacylglycerol from diacylglycerol and a fatty acyl-CoA.

Steps:
1. NADH + Dihydroxyacetone phosphate + Hydrogen Ion => NAD + Glycerol 3-phosphate; catalysed by Glycerol-3-phosphate dehydrogenase [NAD(+)], cytoplasmic (Gpd1l)
2. Eicosapentaenoyl-CoA + Glycerol 3-phosphate => Coenzyme A + LPA(20:5(5Z,8Z,11Z,14Z,17Z)/0:0); catalysed by Glycerol-3-phosphate acyltransferase 2, mitochondrial (Gpat2)
3. Transport: LPA(20:5(5Z,8Z,11Z,14Z,17Z)/0:0) [Mitochondrial Outer Membrane] => LPA(20:5(5Z,8Z,11Z,14Z,17Z)/0:0) [Endoplasmic Reticulum Membrane]
4. Eicosapentaenoyl-CoA + LPA(20:5(5Z,8Z,11Z,14Z,17Z)/0:0) => Coenzyme A + PA(20:5(5Z,8Z,11Z,14Z,17Z)/20:5(5Z,8Z,11Z,14Z,17Z)); catalysed by 1-acylglycerol-3-phosphate O-acyltransferase 1
5. Water + PA(20:5(5Z,8Z,11Z,14Z,17Z)/20:5(5Z,8Z,11Z,14Z,17Z)) => DG(20:5(5Z,8Z,11Z,14Z,17Z)/20:5(5Z,8Z,11Z,14Z,17Z)/0:0) + Phosphate; catalysed by Lipin 2
6. Docosahexaenoyl-CoA + DG(20:5(5Z,8Z,11Z,14Z,17Z)/20:5(5Z,8Z,11Z,14Z,17Z)/0:0) => Coenzyme A + TG(20:5(5Z,8Z,11Z,14Z,17Z)/20:5(5Z,8Z,11Z,14Z,17Z)/22:6(4Z,7Z,10Z,13Z,16Z,19Z)); catalysed by Diacylglycerol O-acyltransferase (Dgat1)

Linked pathways:
Glycolysis via Dihydroxyacetone phosphate

Proteins:
Glycerol-3-phosphate dehydrogenase [NAD(+)] (Gpd1l, D3ZAP9); Glycerol-3-phosphate acyltransferase 2, mitochondrial (Gpat2, D3ZI76); 1-acylglycerol-3-phosphate O-acyltransferase 1; Lipin 2; Diacylglycerol O-acyltransferase 1 (Dgat1, Q9ERM3)

Metabolites:
Coenzyme A; DG(20:5(5Z,8Z,11Z,14Z,17Z)/20:5(5Z,8Z,11Z,14Z,17Z)/0:0); Dihydroxyacetone phosphate; Docosahexaenoyl-CoA; Eicosapentaenoyl-CoA; Glycerol 3-phosphate; Hydrogen Ion; LPA(20:5(5Z,8Z,11Z,14Z,17Z)/0:0); NAD; NADH; PA(20:5(5Z,8Z,11Z,14Z,17Z)/20:5(5Z,8Z,11Z,14Z,17Z)); Phosphate; TG(20:5(5Z,8Z,11Z,14Z,17Z)/20:5(5Z,8Z,11Z,14Z,17Z)/22:6(4Z,7Z,10Z,13Z,16Z,19Z)); Water